Nucleotide salvage pathway in Staphylococcus aureus ST228 15532
Subsystem of AGORA2 Staphylococcus aureus ST228 15532, a genome-scale metabolic model of Staphylococcus aureus ST228 15532, version 2.01. It holds 4 reactions and 4 genes.

- Adenine + 5-Phospho-alpha-D-ribose 1-diphosphate -> AMP + Diphosphate in the cytosol. Adenine Phosphoribosyltransferase (EC 2.4.2.7, 2.4.2.8), encoded by Staphylococcus_aureus_ST228_15532__.RAST.CDS.1509.
- Guanine + 5-Phospho-alpha-D-ribose 1-diphosphate -> GMP + Diphosphate in the cytosol. Guanine Phosphoribosyltransferase (EC 2.4.2.22, 2.4.2.7, 2.4.2.8), encoded by Staphylococcus_aureus_ST228_15532__.RAST.CDS.459.
- Hypoxanthine + 5-Phospho-alpha-D-ribose 1-diphosphate -> IMP + Diphosphate in the cytosol. Hypoxanthine Phosphoribosyltransferase (Hypoxanthine) (EC 2.4.2.8), encoded by Staphylococcus_aureus_ST228_15532__.RAST.CDS.459.
- 5-Phospho-alpha-D-ribose 1-diphosphate + uracil -> Diphosphate + UMP in the cytosol. uracil phosphoribosyltransferase (EC 2.4.2.9), encoded by (Staphylococcus_aureus_ST228_15532__.RAST.CDS.1956 or Staphylococcus_aureus_ST228_15532__.RAST.CDS.1067) and Staphylococcus_aureus_ST228_15532__.RAST.CDS.1067.